Quorum sensing - Nitratiruptor sp. YY08-10
KEGG pathway nih02024
Organism: Nitratiruptor sp. YY08-10 (Prokaryotes > Bacteria > Campylobacterota > Nitratiruptor)
Derived from the reference map by orthology, which does not show that the pathway is active here.
Only part of this genome's gene assignments is listed here.
Class: Cellular Processes > Cellular community - prokaryotes

Quorum sensing (QS) is a regulatory system that allows bacteria to share information about cell density and adjust gene expression accordingly. All QS bacteria produce and release chemical signal molecules called autoinducers (AIs) that increase in concentration as a function of cell density. The most commonly studied AIs belong to one of the following three categories: acylated homoserine lactones, also referred to as AI-1, used by Gram-negative bacteria; peptide signals, used by Gram-positive bacteria; and AI-2, used by both Gram-negative and Gram-positive bacteria. QS can be divided into at least 4 steps: production of AIs by the bacterial cell; release of AIs, either actively or passively, into the surrounding environment; recognition of AIs by specific receptors; and leading to changes in gene regulation once they exceed a threshold concentration. The processes controlled by QS include virulence, competence, conjugation, antibiotic production, motility, sporulation, and biofilm formation.

[Genes]
* NitYY0810_C0863: anthranilate synthase component I [K01657; EC 4.1.3.27]
* NitYY0810_C0709: anthranilate synthase component II [K01658; EC 4.1.3.27]
* NitYY0810_C1168: YidC/Oxa1 family membrane protein insertase [K03217]
